Cobalamin transport and metabolism - Saccharolobus islandicus Y.N.15.51
KEGG pathway sin04980
Organism: Saccharolobus islandicus Y.N.15.51 (Prokaryotes > Archaea > Thermoproteota > Saccharolobus)
Genes are placed on KEGG's reference pathway by orthology. The organism may not use every step.
Class: Organismal Systems > Digestive system

Interactions and regulation (reference wiring, genes placed by orthology)
- YN1551_1082 [MMAB]/YN1551_1289 [MMAB] activates Cob(II)alamin by binding.
- Cobamide coenzyme binds YN1551_0075 [MMAA].

Genes
- YN1551_1082: ATP/cobalamin adenosyltransferase [K00798; EC 2.5.1.17]
- YN1551_1289: ATP/cobalamin adenosyltransferase [K00798; EC 2.5.1.17]
- YN1551_0075: LAO/AO transport system ATPase [K07588; EC 3.6.5.-]
